# De Novo Triacylglycerol Biosynthesis TG(a-25:0/a-15:0/17:0) (SMP0039147, PW040051)

Organism: Homo sapiens
Category: Metabolic

## Description
A triglyceride (TG, triacylglycerol, TAG, or triacylglyceride) is an ester derived from glycerol and three fatty acids. Triglycerides are the main constituents of body fat in humans and other animals, as well as vegetable fat. They are also present in the blood to enable the bidirectional transference of adipose fat and blood glucose from the liver, and are a major component of human skin oils. (Wikipedia) De novo biosynthesis of triglycerides is also known as the phosphatidic acid pathway, and it is mainly associated with the liver and adipose tissue. All membrane-localized enzymes are coloured dark green in the image. First, dihydroxyacetone phosphate (or glycerone phosphate) from glycolysis is used by the cytosolic enzyme glycerol-3-phosphate dehydrogenase [NAD(+)] to synthesize sn-glycerol 3-phosphate. Second, the mitochondrial outer membrane enzyme glycerol-3-phosphate acyltransferase esterifies an acyl-group to the sn-1 position of sn-glycerol 3-phosphate to form 1-acyl-sn-glycerol 3-phosphate (lysophosphatidic acid or LPA). The next three steps are localized to the endoplasmic reticulum membrane. The enzyme 1-acyl-sn-glycerol-3-phosphate acyltransferase converts LPA into phosphatidic acid (1,2-diacyl-sn-glycerol 3-phosphate) by esterifying an acyl-group to the sn-2 position of the glycerol backbone. Next, magnesium-dependent phosphatidate phosphatase catalyzes the conversion of phosphatidic acid into diacylglycerol. Last, the enzyme diacylglycerol O-acyltransferase synthesizes triacylglycerol from diacylglycerol and a fatty acyl-CoA.

## Reactions and transport
1. NADH + Dihydroxyacetone phosphate + Hydrogen Ion => NAD + Glycerol 3-phosphate; catalysed by Glycerol-3-phosphate dehydrogenase [NAD(+)], cytoplasmic (GPD1)
2. Anteisopentacosanoyl-CoA + Glycerol 3-phosphate => Coenzyme A + LPA(a-25:0/0:0); catalysed by Glycerol-3-phosphate acyltransferase 1, mitochondrial (GPAM)
3. LPA(a-25:0/0:0) + Anteisopentadecanoyl-CoA => Coenzyme A + PA(a-25:0/a-15:0); catalysed by 1-acyl-sn-glycerol-3-phosphate acyltransferase alpha (AGPAT1)
4. Water + PA(a-25:0/a-15:0) => DG(a-25:0/a-15:0/0:0) + Phosphate; catalysed by Phosphatidate phosphatase LPIN1 (LPIN1)
5. Heptadecanoyl-CoA + DG(a-25:0/a-15:0/0:0) => TG(a-25:0/a-15:0/17:0) + Coenzyme A; catalysed by Diacylglycerol O-acyltransferase 1 (DGAT1)

## Linked pathways
Glycolysis via Dihydroxyacetone phosphate

## Proteins
Glycerol-3-phosphate acyltransferase 1, mitochondrial (GPAM, Q9HCL2); Glycerol-3-phosphate dehydrogenase [NAD(+)], cytoplasmic (GPD1, P21695); 1-acyl-sn-glycerol-3-phosphate acyltransferase alpha (AGPAT1, Q99943); Diacylglycerol O-acyltransferase 1 (DGAT1, O75907); Phosphatidate phosphatase LPIN1 (LPIN1, Q14693)

## Metabolites
Anteisopentacosanoyl-CoA; Anteisopentadecanoyl-CoA; Coenzyme A; DG(a-25:0/a-15:0/0:0); Dihydroxyacetone phosphate; Glycerol 3-phosphate; Heptadecanoyl-CoA; Hydrogen Ion; LPA(a-25:0/0:0); NAD; NADH; PA(a-25:0/a-15:0); Phosphate; TG(a-25:0/a-15:0/17:0); Water

## References
PMID 18238778, PMID 21873652, PMID 16214399, PMID 8944226, PMID 24549054, PMID 7772607, PMID 14702039, PMID 17974005